Ascorbate and aldarate metabolism in Escherichia coli O121 H19 str MT 2
Subsystem of AGORA2 Escherichia coli O121 H19 str MT 2, a genome-scale metabolic model of Escherichia coli O121 H19 str MT 2, version 2.01. It holds 6 reactions and 4 genes.

1. L-ascorbate 6-phosphate lactonase, EC 3.1.1.-
   L-ascorbate-6-phosphate + H2O => 3-keto-L-gulonate-6-phosphate + H+  (cytosol)
   Genes: KES_RS0122475

2. galactarate dehydratase, EC 4.2.1.42
   D-Galactarate => 5-Dehydro-4-deoxy-D-glucarate + H2O  (cytosol)
   Genes: KES_RS0115715

3. 5-dehydro-4-deoxyglucarate aldolase, EC 4.1.2.20
   5-Dehydro-4-deoxy-D-glucarate => 2-Hydroxy-3-oxopropanoate + Pyruvate  (cytosol)
   Genes: KES_RS0115725

4. 2-dehydro-3-deoxyglucarate aldolase (EC 4.1.2.20)
   2-Hydroxy-3-oxopropanoate + Pyruvate <=> 2-Dehydro-3-deoxy-D-glucarate  (cytosol)
   Genes: KES_RS0115725

5. glucarate dehydratase, EC 4.2.1.40
   D-glucarate(2-) => 5-Dehydro-4-deoxy-D-glucarate + H2O  (cytosol)
   Genes: KES_RS0112000

6. D-glucarate hydro-lyase, EC 4.2.1.40
   D-glucarate(2-) => 2-Dehydro-3-deoxy-D-glucarate + H2O  (cytosol)
   Genes: KES_RS0112000